Pseudomonas_fluorescens_PfO-1_SEED_model (yw595/SEED): Glutamine, Glutamate, Aspartate and Asparagine Biosynthesis
Organism: Pseudomonas fluorescens
9 reactions and 12 genes.

1. L-Glutamine amidohydrolase, EC 3.5.1.38
   H2O + L-Glutamine -> NH3 + L-Glutamate  (cytosol)
   Genes: peg.3216

2. L-Glutamate:ammonia ligase (ADP-forming), EC 6.3.1.2
   ATP + NH3 + L-Glutamate -> ADP + Phosphate + L-Glutamine + H+  (cytosol)
   Genes: peg.1940

3. L-aspartate:L-glutamine amido-ligase (AMP-forming), EC 6.3.5.4
   H2O + ATP + L-Aspartate + L-Glutamine -> PPi + AMP + L-Glutamate + L-Asparagine  (cytosol)
   Genes: peg.2567

4. L-Glutamate racemase, EC 5.1.1.3
   L-Glutamate <-> D-Glutamate  (cytosol)
   Genes: peg.4595

5. L-Glutamate:NAD+ oxidoreductase (deaminating), EC 1.4.1.2
   H2O + NAD + L-Glutamate <-> NADH + NH3 + 2-Oxoglutarate + H+  (cytosol)
   Genes: peg.4091

6. L-Aspartate:2-oxoglutarate aminotransferase, EC 2.6.1.1
   2-Oxoglutarate + L-Aspartate <-> L-Glutamate + Oxaloacetate  (cytosol)
   Genes: (peg.1316) or (peg.1814)

7. L-Glutamate:NADP+ oxidoreductase (transaminating), EC 1.4.1.13
   NADP + 2 L-Glutamate <-> NADPH + 2-Oxoglutarate + L-Glutamine + H+  (cytosol)
   Genes: peg.2077 and peg.2078

8. L-Asparagine amidohydrolase, EC 3.5.1.38
   H2O + L-Asparagine -> NH3 + L-Aspartate  (cytosol)
   Genes: (peg.2258) or (peg.4577)

9. L-Aspartate ammonia-lyase, EC 4.3.1.1
   L-Aspartate <-> NH3 + Fumarate  (cytosol)
   Genes: peg.4575

Genes: peg.3216, peg.1940, peg.4595, peg.4091, peg.4575, peg.1316, peg.1814, peg.2567, peg.2258, peg.4577, peg.2077, peg.2078